iM1515_updated (IdunBurgos/SteadierCom-Case-Studies): Transport, Outer Membrane
Organism: an organism or community that the file does not name
57 reactions and 27 genes.
The model file names no subsystems; reactions are grouped by the subsystem or pathway that their identifiers have in BiGG, VMH, KEGG or MetaCyc, so a group may be only a fragment of its pathway.

1. Guanine transport via diffusion (extracellular to periplasm) (GUAtex)
   Guanine [extracellular space] ⇌ Guanine [periplasm]
   Genes: tsx
   MetaNetX MNXR100465

2. Inosine transport via diffusion (extracellular to periplasm) (INStex)
   Inosine [extracellular space] ⇌ Inosine [periplasm]
   Genes: tsx
   MetaNetX MNXR100849

3. Coprogen transport via ton system (extracellular) (CPGNtonex)
   Coprogen [extracellular space] + H+ [periplasm] → Coprogen [periplasm] + H+ [cytosol]
   Genes: fhuE and tonB and exbD and exbB
   MetaNetX MNXR96875

4. MaltoseMaltotriose transport via diffusion (extracellular to periplasm) irreversible (MALTtexi)
   Maltose [extracellular space] → Maltose [periplasm]
   Genes: lamB
   Rhea 33173, 33172; MetaNetX MNXR101364

5. Ferric-dicitrate transport via ton system (extracellular) (FE3DCITtonex)
   Fe(III)dicitrate [extracellular space] + H+ [periplasm] → Fe(III)dicitrate [periplasm] + H+ [cytosol]
   Genes: tonB and exbD and exbB and fecA
   MetaNetX MNXR99509

6. Fe-enterobactin transport via ton system (extracellular) (FEENTERtonex)
   Fe-enterobactin [extracellular space] + H+ [periplasm] → Fe-enterobactin [periplasm] + H+ [cytosol]
   Genes: fepA and tonB and exbD and exbB
   MetaNetX MNXR99549

7. Maltotriose transport via diffusion (extracellular to periplasm) irreversible (MALTTRtexi)
   Maltotriose [extracellular space] → Maltotriose [periplasm]
   Genes: lamB
   MetaNetX MNXR101359

8. MaltotetraoseMaltotriose transport via diffusion (extracellular to periplasm) irreversible (MALTTTRtexi)
   Maltotetraose [extracellular space] → Maltotetraose [periplasm]
   Genes: lamB
   MetaNetX MNXR101361

9. MaltopentaoseMaltotriose transport via diffusion (extracellular to periplasm) irreversible (MALTPTtexi)
   Maltopentaose [extracellular space] → Maltopentaose [periplasm]
   Genes: lamB
   MetaNetX MNXR101356

10. Deoxyuridine transport via diffusion (extracellular to periplasm) (DURItex)
   Deoxyuridine [extracellular space] ⇌ Deoxyuridine [periplasm]
   Genes: tsx
   MetaNetX MNXR97819

11. Aerobactin secretion (to extracellular) (ARBTNtex)
   Aerobactin minus Fe3 [periplasm] + H+ [periplasm] → Aerobactin minus Fe3 [extracellular space] + H+ [cytosol]
   MetaNetX MNXR95929

12. Uridine transport via diffusion (extracellular to periplasm) (URItex)
   Uridine [extracellular space] ⇌ Uridine [periplasm]
   Genes: tsx
   MetaNetX MNXR105165

13. Fatty acid (dodecanoate) transport via facilitated irreversible diffusion (extracellular to periplasm) (DDCAtexi)
   Dodecanoate (n-C12:0) [extracellular space] → Dodecanoate (n-C12:0) [periplasm]
   Genes: fadL
   MetaNetX MNXR97211

14. Tetradecanoate transport via facilitated irreversible diffusion (extracellular to periplasm) (TTDCAtexi)
   Tetradecanoate (n-C14:0) [extracellular space] → Tetradecanoate (n-C14:0) [periplasm]
   Genes: fadL
   MetaNetX MNXR99092

15. Hexadecanoate transport via facilitated irreversible diffusion (extracellular to periplasm) (HDCAtexi)
   Hexadecanoate (n-C16:0) [extracellular space] → Hexadecanoate (n-C16:0) [periplasm]
   Genes: fadL
   Rhea 45257, 45256; MetaNetX MNXR99101

16. Octadecanoate transport via facilitated irreversible diffusion (extracellular to periplasm) (OCDCAtexi)
   Octadecanoate (n-C18:0) [extracellular space] → Octadecanoate (n-C18:0) [periplasm]
   Genes: fadL
   Rhea 39807, 39808; MetaNetX MNXR99109

17. Octadecenoate (n-C18:1) transport via facilitated irreversible diffusion (extracellular to periplasm) (OCDCEAtexi)
   Octadecenoate (n-C18:1) [extracellular space] → Octadecenoate (n-C18:1) [periplasm]
   Genes: fadL
   Rhea 33658, 33655; MetaNetX MNXR99110

18. Ferrichrome transport via ton system (extracellular) (FECRMtonex)
   Ferrichrome [extracellular space] + H+ [periplasm] → Ferrichrome [periplasm] + H+ [cytosol]
   Genes: tonB and exbD and exbB and fhuA
   MetaNetX MNXR99537

19. Aerobactin transport via ton system (extracellular) (ARBTNtonex)
   Aerobactin [extracellular space] + H+ [periplasm] → Aerobactin [periplasm] + H+ [cytosol]
   MetaNetX MNXR95930

20. Adenosine transport via diffusion (extracellular to periplasm) (ADNtex)
   Adenosine [extracellular space] ⇌ Adenosine [periplasm]
   Genes: tsx
   MetaNetX MNXR95460

21. Fe(III)hydroxamine transport via ton system (extracellular) (FE3HOXtonex)
   Fe(III)hydroxamate [extracellular space] + H+ [periplasm] → Fe(III)hydroxamate [periplasm] + H+ [cytosol]
   Genes: tonB and exbD and exbB and fhuA
   MetaNetX MNXR99521

22. 1,4-alpha-D-glucan transport via diffusion (extracellular to periplasm) irreversible (14GLUCANtexi), EC 2.4.1.161
   1,4-alpha-D-glucan [extracellular space] → 1,4-alpha-D-glucan [periplasm]
   Genes: lamB
   MetaNetX MNXR94694

23. Deoxyadenosine transport via diffusion (extracellular to periplasm) (DADNtex)
   Deoxyadenosine [extracellular space] ⇌ Deoxyadenosine [periplasm]
   Genes: tsx
   MetaNetX MNXR97081

24. Deoxycytidine transport via diffusion (extracellular to periplasm) (DCYTtex)
   Deoxycytidine [extracellular space] ⇌ Deoxycytidine [periplasm]
   Genes: tsx
   MetaNetX MNXR97208

25. N-acetylneuraminate transport via diffusion (extracellular to periplasm) (ACNAMtex)
   N-Acetylneuraminate [extracellular space] ⇌ N-Acetylneuraminate [periplasm]
   Genes: nanC or ompF or ompC
   Rhea 28994, 28993; MetaNetX MNXR95292

26. Copper transport out via proton antiport (CUt3)
   Cu+ [cytosol] + H+ [extracellular space] → Cu+ [extracellular space] + H+ [cytosol]
   Genes: cusC and cusB and cusF and cusA
   MetaNetX MNXR96953

27. Tetradecenoate transport via facilitated irreversible diffusion (extracellular to periplasm) (TTDCEAtexi)
   Tetradecenoate (n-C14:1) [extracellular space] → Tetradecenoate (n-C14:1) [periplasm]
   Genes: fadL
   MetaNetX MNXR99096

28. Hexadecenoate transport via facilitated irreversible diffusion (extracellular to periplasm) (HDCEAtexi)
   Hexadecenoate (n-C16:1) [extracellular space] → Hexadecenoate (n-C16:1) [periplasm]
   Genes: fadL
   MetaNetX MNXR99102

29. Maltohexaose transport via diffusion (extracellular to periplasm) irreversible (MALTHXtexi)
   Maltohexaose [extracellular space] → Maltohexaose [periplasm]
   Genes: lamB
   MetaNetX MNXR101354

30. Ferric 2,3-dihydroxybenzoylserine transport via ton system (extracellular) (FE3DHBZStonex)
   Ferric 2,3-dihydroxybenzoylserine [extracellular space] + H+ [periplasm] → Ferric 2,3-dihydroxybenzoylserine [periplasm] + H+ [cytosol]
   Genes: (tonB and exbD and exbB and fiu) or (tonB and exbD and exbB and cirA)
   MetaNetX MNXR99512

31. Ferroxamine transport via ton system (extracellular) (FEOXAMtonex)
   Generic ferrioxamine-Fe-III [extracellular space] + H+ [periplasm] → Generic ferrioxamine-Fe-III [periplasm] + H+ [cytosol]
   Genes: fhuA and tonB and exbD and exbB
   MetaNetX MNXR143102

32. Glucose transport via diffusion (extracellular to periplasm) (GLCtex_copy2)
   D-Glucose [extracellular space] ⇌ D-Glucose [periplasm]
   Genes: phoE or ompF or ompN or ompC
   MetaNetX MNXR100188

33. Chloramphenicol transport via TolC system (CMtpp)
   Chloramphenicol [periplasm] + H+ [periplasm] → Chloramphenicol [extracellular space] + H+ [cytosol]
   Genes: (acrA and tolC and acrD) or (acrA and tolC and acrB)
   MetaNetX MNXR96809

34. Fusidic acid transport via TolC system (FUSAtpp)
   Fusidic acid [periplasm] + H+ [periplasm] → Fusidic acid [extracellular space] + H+ [cytosol]
   Genes: (acrA and tolC and acrB) or (acrA and tolC and acrD)
   MetaNetX MNXR99718

35. Minocycline transport via TolC system (MINCYCtpp)
   H+ [periplasm] + Minocycline [periplasm] → H+ [cytosol] + Minocycline [extracellular space]
   Genes: (acrA and tolC and acrD) or (acrA and tolC and acrB)
   MetaNetX MNXR101583

36. Doxorubicin transport via TolC system (DOXRBCNtpp)
   Doxorubicin [periplasm] + H+ [periplasm] → Doxorubicin [extracellular space] + H+ [cytosol]
   Genes: (acrA and tolC and acrB) or (acrA and tolC and acrD)
   MetaNetX MNXR97761

37. Tetracycline transport via TolC system (TTRCYCtpp)
   H+ [periplasm] + Tetracycline [periplasm] → H+ [cytosol] + Tetracycline [extracellular space]
   Genes: (acrA and tolC and acrD) or (acrA and tolC and acrB)
   MetaNetX MNXR104977

38. 2,3-dihydroxypropane 1-sulfonate transport via diffusion (DHPStex)
   2,3-Dihydroxypropane-1-sulfonate [extracellular space] ⇌ 2,3-Dihydroxypropane-1-sulfonate [periplasm]
   Genes: ompL

39. FMN transport, outer membrane (FMNtex)
   FMN [periplasm] ⇌ FMN [extracellular space]
   Genes: ompF or phoE or ompC or ompN

40. FAD transport, outer membrane (FADtex)
   FAD [periplasm] ⇌ FAD [extracellular space]
   Genes: phoE or ompC or ompN or ompF

41. 2-Deoxy-D-glucose transport via diffusion (extracellular) (2DGLCtex)
   2 Deoxy D glucose [extracellular space] ⇌ 2 Deoxy D glucose [periplasm]
   Genes: ompN or phoE or ompC or ompF

42. Sulphoquinovose transport via diffusion (SQtex)
   Sulphoquinovose [extracellular space] ⇌ Sulphoquinovose [periplasm]
   Genes: ompL

43. Cob(1)alamin transport via ton system (extermal) (CBL1tonex)
   Cob(I)alamin [extracellular space] + H+ [periplasm] → Cob(I)alamin [periplasm] + H+ [cytosol]
   Genes: tonB and exbD and exbB and btuB
   MetaNetX MNXR96472

44. Cobinamide transport via ton system (extermal) (CBItonex)
   Cobinamide [extracellular space] + H+ [periplasm] → Cobinamide [periplasm] + H+ [cytosol]
   Genes: tonB and exbD and exbB and btuB
   MetaNetX MNXR96468

45. 1-O-methyl-Beta-D-glucuronate via diffusion (extracellular) (METGLCURtex)
   1-O-methyl-Beta-D-glucuronate [extracellular space] ⇌ 1-O-methyl-Beta-D-glucuronate [periplasm]
   Genes: ompN or phoE or ompC or ompF

46. Ai2 transport, outer membrane (AI2tex)
   (2R,4S)-2-methyl-2,3,3,4-tetrahydroxytetrahydrofuran [extracellular space] ⇌ (2R,4S)-2-methyl-2,3,3,4-tetrahydroxytetrahydrofuran [periplasm]
   Genes: ompC or ompF or phoE or ompN

47. Cesium transport via diffusion (CS1tex)
   Cesium ion [extracellular space] ⇌ Cesium ion [periplasm]
   Genes: ompF or ompC or phoE or ompN

48. Adenosylcobalimin transport via ton system (extermal) (ADOCBLtonex)
   Adenosylcobalamin [extracellular space] + H+ [periplasm] → Adenosylcobalamin [periplasm] + H+ [cytosol]
   Genes: tonB and exbD and exbB and btuB
   MetaNetX MNXR95472

49. Methylphosphonic acid transport via diffusion (extracellular to periplasm) (MEPNtex)
   Methylphosphonic acid [extracellular space] ⇌ Methylphosphonic acid [periplasm]
   Genes: ompF or phoE or ompC or ompN

50. P-aminobenzoyl glutamate transport via diffusion (extracellular to periplasm) (4ABZGLUtex)
   4-aminobenzoyl-glutamate [extracellular space] ⇌ 4-aminobenzoyl-glutamate [periplasm]
   Genes: phoE or ompN or ompC or ompF

51. Rifampin transport via diffusion (extracellular to periplasm) (RFAMPtex)
   Rifampin [extracellular space] ⇌ Rifampin [periplasm]
   Genes: none (spontaneous)
   Rhea 35234, 35231; MetaNetX MNXR104014

52. Rifampin transport via TolC system (RFAMPtpp)
   H+ [periplasm] + Rifampin [periplasm] → H+ [cytosol] + Rifampin [extracellular space]
   Genes: (acrA and tolC and acrB) or (acrA and tolC and acrD)
   MetaNetX MNXR104015

53. Novobiocin transport via TolC system (NOVBCNtpp)
   H+ [periplasm] + Novobiocin [periplasm] → H+ [cytosol] + Novobiocin [extracellular space]
   Genes: (acrA and tolC and acrD) or (acrA and tolC and acrB)
   MetaNetX MNXR102009

54. Novobiocin transport via diffusion (extracellular to periplasm) (NOVBCNtex)
   Novobiocin [extracellular space] ⇌ Novobiocin [periplasm]
   Genes: none (spontaneous)
   Rhea 35178, 35176; MetaNetX MNXR102008

Boundary reactions, periplasm, leaves the system: Protoheme.

Boundary reactions, extracellular space, leaves the system: Myo-Inositol hexakisphosphate.

Boundary reactions, extracellular space, both ways: Methane.

Genes: tsx, fhuE, tonB, exbD, exbB, lamB, fecA, fepA, fadL, fhuA, nanC, ompF, ompC, cusC, cusB, cusF, cusA, fiu, cirA, phoE, ompN, acrA, tolC, acrD, acrB, ompL, btuB